KBase model GCF_000755145.1: Riboflavin metabolism
Organism: Treponema putidum
9 reactions and 2 genes.
The model file names no subsystems; reactions are grouped by the subsystem or pathway that their identifiers have in BiGG, VMH, KEGG or MetaCyc, so a group may be only a fragment of its pathway.

- D-Ribulose5-phosphate => Formate + H+ + 3-4-dihydroxy-2-butanone4-phosphate in the cytosol. D-ribulose 5-phosphate formate-lyase (L-3,4-dihydroxybutan-2-one 4-phosphate-forming) (EC 4.1.99.12), no gene assigned.
- 4--1-D-Ribitylamino-5-aminouracil + 3-4-dihydroxy-2-butanone4-phosphate => 2 H2O + Phosphate + H+ + 6-7-Dimethyl-8--1-D-ribityllumazine in the cytosol. 5-amino-6-(D-ribitylamino)uracil butanedionetransferase (EC 2.5.1.78), no gene assigned.
- H+ + 2 6-7-Dimethyl-8--1-D-ribityllumazine => Riboflavin + 4--1-D-Ribitylamino-5-aminouracil in the cytosol. 6,7-Dimethyl-8-(1-D-ribityl)lumazine:6,7-dimethyl-8-(1-D-ribityl)lumazine 2,3-butanediyltransferase (EC 2.5.1.9), no gene assigned.
- ATP + Riboflavin <=> ADP + FMN + H+ in the cytosol. ATP:riboflavin 5'-phosphotransferase (EC 2.7.1.26), encoded by JO40_RS05930 and JO40_RS01500.
- ATP + FMN => PPi + FAD in the cytosol. ATP:FMN adenylyltransferase (EC 2.7.7.2), encoded by JO40_RS05930 and JO40_RS01500.
- 3 H2O + GTP => PPi + Formate + 3 H+ + 2,5-Diamino-6-(5'-phosphoribosylamino)-4-pyrimidineone in the cytosol. GTP 7,8-8,9-dihydrolase (diphosphate-forming) (EC 3.5.4.25), no gene assigned.
- H2O + H+ + 2,5-Diamino-6-(5'-phosphoribosylamino)-4-pyrimidineone => NH3 + 5-Amino-6--5-phosphoribosylaminouracil in the cytosol. 2,5-Diamino-6-hydroxy-4-(5-phosphoribosylamino)-pyrimidine 2-aminohydrolase (EC 3.5.4.26), no gene assigned.
- NADPH + H+ + 5-Amino-6--5-phosphoribosylaminouracil => NADP + 5-Amino-6--5-phosphoribitylaminouracil in the cytosol. 5-amino-6-(5-phosphoribitylamino)uracil:NADP+ 1'-oxidoreductase (EC 1.1.1.193), no gene assigned.
- H2O + 5-Amino-6--5-phosphoribitylaminouracil => Phosphate + 4--1-D-Ribitylamino-5-aminouracil in the cytosol. pyrimidine phosphatase (EC 3.1.3.-, 3.1.3.104), no gene assigned.